Pyrimidine catabolism in an organism or community that the file does not name
Subsystem of skm_prot (Jeanne-Got/conquests), a genome-scale metabolic model of an organism or community that the file does not name. It holds 6 reactions and 6 genes.
The model file names no subsystems; reactions are grouped by the subsystem or pathway that their identifiers have in BiGG, VMH, KEGG or MetaCyc, so a group may be only a fragment of its pathway.

- 2-deoxy-D-ribofuranose 1-phosphate(2-) + H2O => 2-deoxy-D-ribose + phosphate in the cytoplasm. 2-deoxy-D-ribose 1-phosphate phosphorylase, no gene assigned.
- 5,6-dihydrouracil + H2O => N-carbamoyl-beta-alaninate + H+ in the cytoplasm. dihydropyrimidinase (5,6-dihydrouracil) (EC 3.5.2.2), encoded by HGNC:3013 or HGNC:3014 or HGNC:3015.
- N-carbamoyl-beta-alaninate + H2O + 2 H+ => beta-alanine + CO2 + ammonium in the cytoplasm. b-ureidopropionase (EC 3.5.1.6), encoded by HGNC:16297.
- 5,6-dihydrouracil + NADP(3-) <=> H+ + NADPH(4-) + uracil in the cytoplasm. dihydrouracil dehydrogenase (NADP) (EC 1.3.1.2), encoded by HGNC:3012.
- 5,6-dihydrouracil + NAD(1-) => H+ + NADH(2-) + uracil in the cytoplasm. 5,6-Dihydrouracil:NAD+ oxidoreductase Pyrimidine metabolism EC:1.3.1.1, no gene assigned.
- ATP(4-) + 2'-deoxycytidine => ADP(3-) + dCMP(2-) + H+ in the cytoplasm. ATP:deoxycitidine 5-phosphotransferase Pyrimidine metabolism EC:2.7.1.74, encoded by HGNC:2704.

Genes: HGNC:3013, HGNC:3014, HGNC:3015, HGNC:3012, HGNC:16297, HGNC:2704